One subsystem of AGORA2 Escherichia coli NCCP15657, a genome-scale metabolic model of Escherichia coli NCCP15657, version 2.01: 3 reactions and 3 genes.

1. 3-Hydroxy-OPC4-CoA :NAD+ Oxidoreductase
   3-Hydroxy-OPC4-CoA + NAD+ <-> 3-Oxo-OPC4-CoA + H+ + NADH  (cytosol)
   Genes: WAK_RS0110700 or WAK_RS0100140 or WAK_RS0107985

2. 3-Hydroxy-OPC6-CoA:NAD+ Oxidoreductase
   3-Hydroxy-OPC6-CoA + NAD+ <-> 3-Oxo-OPC6-CoA + H+ + NADH  (cytosol)
   Genes: WAK_RS0100140 or WAK_RS0110700 or WAK_RS0107985

3. 3-Hydroxy-OPC8-CoA:NAD+ Oxidoreductase
   3-Hydroxy-OPC8-CoA + NAD+ <-> 3-Oxo-OPC8-CoA + H+ + NADH  (cytosol)
   Genes: WAK_RS0107985 or WAK_RS0100140 or WAK_RS0110700

Genes: WAK_RS0110700, WAK_RS0100140, WAK_RS0107985

Subsystem: Fatty acid biosynthesis